One subsystem of 1252_or_mb1_mdr_rdr_dp_mb2_lib_bz_fix (JorgeAEP/JorgeEspejel_MasterThesis), a genome-scale metabolic model of an organism or community that the file does not name: 4 reactions and 2 genes.
The model file names no subsystems; reactions are grouped by the subsystem or pathway that their identifiers have in BiGG, VMH, KEGG or MetaCyc, so a group may be only a fragment of its pathway.

1. Beta-ureidopropionase, EC 3.5.1.6
   N-Carbamoyl-beta-alanine + H2O + 2 H+ -> Beta-Alanine + CO2 + Ammonium  (cytosol)
   Genes: JKJOLH_01801

2. DCTP deaminase, EC 3.5.4.13
   CTP + H2O + H+ -> Ammonium + UTP  (cytosol)
   Genes: JKJOLH_01556

3. DGTP:uridine 5'-phosphotransferase, EC 2.7.1.48
   DGTP + Uridine -> DGDP + H+ + UMP  (cytosol)

4. Pyrimidine-nucleoside phosphorylase (cytosine), EC 2.4.2.2
   Cytosine + Alpha-D-Ribose 1-phosphate <-> Cytidine + Phosphate  (cytosol)

Genes: JKJOLH_01801, JKJOLH_01556

Subsystem: Pyrimidine metabolism